# Microsomal triglyceride transfer protein large subunit (gene MTTP, UniProt P55157, HMDBP01619, locus 4q24) (part 30 of 35)

Organism: Homo sapiens

## Associated metabolites
TG(20:4(5Z,8Z,11Z,14Z)/14:0/22:5(4Z,7Z,10Z,13Z,16Z)) (PMID 7545943); TG(20:4(5Z,8Z,11Z,14Z)/14:0/18:4(6Z,9Z,12Z,15Z)) (PMID 7545943); TG(20:4(5Z,8Z,11Z,14Z)/14:0/20:4(8Z,11Z,14Z,17Z)) (PMID 7545943); TG(20:4(5Z,8Z,11Z,14Z)/14:0/20:5(5Z,8Z,11Z,14Z,17Z)) (PMID 7545943); TG(20:4(5Z,8Z,11Z,14Z)/14:0/22:5(7Z,10Z,13Z,16Z,19Z)) (PMID 7545943); TG(20:4(5Z,8Z,11Z,14Z)/14:0/22:6(4Z,7Z,10Z,13Z,16Z,19Z)) (PMID 7545943); TG(20:4(5Z,8Z,11Z,14Z)/14:0/O-18:0) (PMID 7545943); TG(20:4(5Z,8Z,11Z,14Z)/15:0/20:4(5Z,8Z,11Z,14Z)) (PMID 7545943); TG(20:4(5Z,8Z,11Z,14Z)/15:0/22:2(13Z,16Z)) (PMID 7545943); TG(20:4(5Z,8Z,11Z,14Z)/15:0/22:4(7Z,10Z,13Z,16Z)) (PMID 7545943); TG(20:4(5Z,8Z,11Z,14Z)/15:0/22:5(4Z,7Z,10Z,13Z,16Z)) (PMID 7545943); TG(20:4(5Z,8Z,11Z,14Z)/15:0/18:3(9Z,12Z,15Z)) (PMID 7545943); TG(20:4(5Z,8Z,11Z,14Z)/15:0/18:4(6Z,9Z,12Z,15Z)) (PMID 7545943); TG(20:4(5Z,8Z,11Z,14Z)/15:0/20:4(8Z,11Z,14Z,17Z)) (PMID 7545943); TG(20:4(5Z,8Z,11Z,14Z)/15:0/20:5(5Z,8Z,11Z,14Z,17Z)) (PMID 7545943); TG(20:4(5Z,8Z,11Z,14Z)/15:0/22:5(7Z,10Z,13Z,16Z,19Z)) (PMID 7545943); TG(20:4(5Z,8Z,11Z,14Z)/15:0/22:6(4Z,7Z,10Z,13Z,16Z,19Z)) (PMID 7545943); TG(20:4(5Z,8Z,11Z,14Z)/15:0/O-18:0) (PMID 7545943); TG(20:4(5Z,8Z,11Z,14Z)/16:0/20:4(5Z,8Z,11Z,14Z)) (PMID 7545943); TG(20:4(5Z,8Z,11Z,14Z)/16:0/22:2(13Z,16Z)) (PMID 7545943); TG(20:4(5Z,8Z,11Z,14Z)/16:0/22:4(7Z,10Z,13Z,16Z)) (PMID 7545943); TG(20:4(5Z,8Z,11Z,14Z)/16:0/22:5(4Z,7Z,10Z,13Z,16Z)) (PMID 7545943); TG(20:4(5Z,8Z,11Z,14Z)/16:0/18:4(6Z,9Z,12Z,15Z)) (PMID 7545943); TG(20:4(5Z,8Z,11Z,14Z)/16:0/20:4(8Z,11Z,14Z,17Z)) (PMID 7545943); TG(20:4(5Z,8Z,11Z,14Z)/16:0/20:5(5Z,8Z,11Z,14Z,17Z)) (PMID 7545943); TG(20:4(5Z,8Z,11Z,14Z)/16:0/22:5(7Z,10Z,13Z,16Z,19Z)) (PMID 7545943); TG(20:4(5Z,8Z,11Z,14Z)/16:0/O-18:0) (PMID 7545943); TG(20:4(5Z,8Z,11Z,14Z)/18:0/20:4(5Z,8Z,11Z,14Z)) (PMID 7545943); TG(20:4(5Z,8Z,11Z,14Z)/18:0/22:2(13Z,16Z)) (PMID 7545943); TG(20:4(5Z,8Z,11Z,14Z)/18:0/22:4(7Z,10Z,13Z,16Z)) (PMID 7545943); TG(20:4(5Z,8Z,11Z,14Z)/18:0/22:5(4Z,7Z,10Z,13Z,16Z)) (PMID 7545943); TG(20:4(5Z,8Z,11Z,14Z)/18:0/18:4(6Z,9Z,12Z,15Z)) (PMID 7545943); TG(20:4(5Z,8Z,11Z,14Z)/18:0/20:4(8Z,11Z,14Z,17Z)) (PMID 7545943); TG(20:4(5Z,8Z,11Z,14Z)/18:0/20:5(5Z,8Z,11Z,14Z,17Z)) (PMID 7545943); TG(20:4(5Z,8Z,11Z,14Z)/18:0/22:5(7Z,10Z,13Z,16Z,19Z)) (PMID 7545943); TG(20:4(5Z,8Z,11Z,14Z)/18:0/22:6(4Z,7Z,10Z,13Z,16Z,19Z)) (PMID 7545943); TG(20:4(5Z,8Z,11Z,14Z)/18:0/O-18:0) (PMID 7545943); TG(20:4(5Z,8Z,11Z,14Z)/20:0/20:4(5Z,8Z,11Z,14Z)) (PMID 7545943); TG(20:4(5Z,8Z,11Z,14Z)/20:0/22:2(13Z,16Z)) (PMID 7545943); TG(20:4(5Z,8Z,11Z,14Z)/20:0/22:4(7Z,10Z,13Z,16Z)) (PMID 7545943); TG(20:4(5Z,8Z,11Z,14Z)/20:0/22:5(4Z,7Z,10Z,13Z,16Z)) (PMID 7545943); TG(20:4(5Z,8Z,11Z,14Z)/20:0/18:3(9Z,12Z,15Z)) (PMID 7545943); TG(20:4(5Z,8Z,11Z,14Z)/20:0/18:4(6Z,9Z,12Z,15Z)) (PMID 7545943); TG(20:4(5Z,8Z,11Z,14Z)/20:0/20:4(8Z,11Z,14Z,17Z)) (PMID 7545943); TG(20:4(5Z,8Z,11Z,14Z)/20:0/20:5(5Z,8Z,11Z,14Z,17Z)) (PMID 7545943); TG(20:4(5Z,8Z,11Z,14Z)/20:0/22:5(7Z,10Z,13Z,16Z,19Z)) (PMID 7545943); TG(20:4(5Z,8Z,11Z,14Z)/20:0/22:6(4Z,7Z,10Z,13Z,16Z,19Z)) (PMID 7545943); TG(20:4(5Z,8Z,11Z,14Z)/20:0/O-18:0) (PMID 7545943); TG(20:4(5Z,8Z,11Z,14Z)/22:0/20:4(5Z,8Z,11Z,14Z)) (PMID 7545943); TG(20:4(5Z,8Z,11Z,14Z)/22:0/22:2(13Z,16Z)) (PMID 7545943); TG(20:4(5Z,8Z,11Z,14Z)/22:0/22:4(7Z,10Z,13Z,16Z)) (PMID 7545943); TG(20:4(5Z,8Z,11Z,14Z)/22:0/22:5(4Z,7Z,10Z,13Z,16Z)) (PMID 7545943); TG(20:4(5Z,8Z,11Z,14Z)/22:0/18:3(9Z,12Z,15Z)) (PMID 7545943); TG(20:4(5Z,8Z,11Z,14Z)/22:0/18:4(6Z,9Z,12Z,15Z)) (PMID 7545943); TG(20:4(5Z,8Z,11Z,14Z)/22:0/20:4(8Z,11Z,14Z,17Z)) (PMID 7545943); TG(20:4(5Z,8Z,11Z,14Z)/22:0/20:5(5Z,8Z,11Z,14Z,17Z)) (PMID 7545943); TG(20:4(5Z,8Z,11Z,14Z)/22:0/22:5(7Z,10Z,13Z,16Z,19Z)) (PMID 7545943); TG(20:4(5Z,8Z,11Z,14Z)/22:0/22:6(4Z,7Z,10Z,13Z,16Z,19Z)) (PMID 7545943); TG(20:4(5Z,8Z,11Z,14Z)/22:0/O-18:0) (PMID 7545943); TG(20:4(5Z,8Z,11Z,14Z)/24:0/20:4(5Z,8Z,11Z,14Z)) (PMID 7545943); TG(20:4(5Z,8Z,11Z,14Z)/24:0/22:2(13Z,16Z)) (PMID 7545943); TG(20:4(5Z,8Z,11Z,14Z)/24:0/22:4(7Z,10Z,13Z,16Z)) (PMID 7545943); TG(20:4(5Z,8Z,11Z,14Z)/24:0/22:5(4Z,7Z,10Z,13Z,16Z)) (PMID 7545943); TG(20:4(5Z,8Z,11Z,14Z)/24:0/18:3(9Z,12Z,15Z)) (PMID 7545943); TG(20:4(5Z,8Z,11Z,14Z)/24:0/18:4(6Z,9Z,12Z,15Z)) (PMID 7545943); TG(20:4(5Z,8Z,11Z,14Z)/24:0/20:4(8Z,11Z,14Z,17Z)) (PMID 7545943); TG(20:4(5Z,8Z,11Z,14Z)/24:0/20:5(5Z,8Z,11Z,14Z,17Z)) (PMID 7545943); TG(20:4(5Z,8Z,11Z,14Z)/24:0/22:5(7Z,10Z,13Z,16Z,19Z)) (PMID 7545943); TG(20:4(5Z,8Z,11Z,14Z)/24:0/22:6(4Z,7Z,10Z,13Z,16Z,19Z)) (PMID 7545943); TG(20:4(5Z,8Z,11Z,14Z)/24:0/O-18:0) (PMID 7545943); TG(20:4(5Z,8Z,11Z,14Z)/14:1(9Z)/20:4(5Z,8Z,11Z,14Z)) (PMID 7545943); TG(20:4(5Z,8Z,11Z,14Z)/14:1(9Z)/22:2(13Z,16Z)) (PMID 7545943); TG(20:4(5Z,8Z,11Z,14Z)/14:1(9Z)/22:4(7Z,10Z,13Z,16Z)) (PMID 7545943); TG(20:4(5Z,8Z,11Z,14Z)/14:1(9Z)/22:5(4Z,7Z,10Z,13Z,16Z)) (PMID 7545943); TG(20:4(5Z,8Z,11Z,14Z)/14:1(9Z)/18:3(9Z,12Z,15Z)) (PMID 7545943); TG(20:4(5Z,8Z,11Z,14Z)/14:1(9Z)/18:4(6Z,9Z,12Z,15Z)) (PMID 7545943); TG(20:4(5Z,8Z,11Z,14Z)/14:1(9Z)/20:4(8Z,11Z,14Z,17Z)) (PMID 7545943); TG(20:4(5Z,8Z,11Z,14Z)/14:1(9Z)/20:5(5Z,8Z,11Z,14Z,17Z)) (PMID 7545943); TG(20:4(5Z,8Z,11Z,14Z)/14:1(9Z)/22:5(7Z,10Z,13Z,16Z,19Z)) (PMID 7545943); TG(20:4(5Z,8Z,11Z,14Z)/14:1(9Z)/22:6(4Z,7Z,10Z,13Z,16Z,19Z)) (PMID 7545943); TG(20:4(5Z,8Z,11Z,14Z)/14:1(9Z)/O-18:0) (PMID 7545943); TG(20:4(5Z,8Z,11Z,14Z)/16:1(9Z)/20:4(5Z,8Z,11Z,14Z)) (PMID 7545943); TG(20:4(5Z,8Z,11Z,14Z)/16:1(9Z)/22:2(13Z,16Z)) (PMID 7545943); TG(20:4(5Z,8Z,11Z,14Z)/16:1(9Z)/22:4(7Z,10Z,13Z,16Z)) (PMID 7545943); TG(20:4(5Z,8Z,11Z,14Z)/16:1(9Z)/22:5(4Z,7Z,10Z,13Z,16Z)) (PMID 7545943); TG(20:4(5Z,8Z,11Z,14Z)/16:1(9Z)/18:3(9Z,12Z,15Z)) (PMID 7545943); TG(20:4(5Z,8Z,11Z,14Z)/16:1(9Z)/18:4(6Z,9Z,12Z,15Z)) (PMID 7545943); TG(20:4(5Z,8Z,11Z,14Z)/16:1(9Z)/20:4(8Z,11Z,14Z,17Z)) (PMID 7545943); TG(20:4(5Z,8Z,11Z,14Z)/16:1(9Z)/20:5(5Z,8Z,11Z,14Z,17Z)) (PMID 7545943); TG(20:4(5Z,8Z,11Z,14Z)/16:1(9Z)/22:5(7Z,10Z,13Z,16Z,19Z)) (PMID 7545943); TG(20:4(5Z,8Z,11Z,14Z)/16:1(9Z)/22:6(4Z,7Z,10Z,13Z,16Z,19Z)) (PMID 7545943); TG(20:4(5Z,8Z,11Z,14Z)/16:1(9Z)/O-18:0) (PMID 7545943); TG(20:4(5Z,8Z,11Z,14Z)/18:1(11Z)/22:2(13Z,16Z)) (PMID 7545943); TG(20:4(5Z,8Z,11Z,14Z)/18:1(11Z)/22:4(7Z,10Z,13Z,16Z)) (PMID 7545943); TG(20:4(5Z,8Z,11Z,14Z)/18:1(11Z)/22:5(4Z,7Z,10Z,13Z,16Z)) (PMID 7545943); TG(20:4(5Z,8Z,11Z,14Z)/18:1(11Z)/18:3(9Z,12Z,15Z)) (PMID 7545943); TG(20:4(5Z,8Z,11Z,14Z)/18:1(11Z)/18:4(6Z,9Z,12Z,15Z)) (PMID 7545943); TG(20:4(5Z,8Z,11Z,14Z)/18:1(11Z)/20:4(8Z,11Z,14Z,17Z)) (PMID 7545943); TG(20:4(5Z,8Z,11Z,14Z)/18:1(11Z)/20:5(5Z,8Z,11Z,14Z,17Z)) (PMID 7545943); TG(20:4(5Z,8Z,11Z,14Z)/18:1(11Z)/22:5(7Z,10Z,13Z,16Z,19Z)) (PMID 7545943); TG(20:4(5Z,8Z,11Z,14Z)/18:1(11Z)/22:6(4Z,7Z,10Z,13Z,16Z,19Z)) (PMID 7545943); TG(20:4(5Z,8Z,11Z,14Z)/18:1(11Z)/O-18:0) (PMID 7545943); TG(20:4(5Z,8Z,11Z,14Z)/18:1(9Z)/20:4(5Z,8Z,11Z,14Z)) (PMID 7545943); TG(20:4(5Z,8Z,11Z,14Z)/18:1(9Z)/22:2(13Z,16Z)) (PMID 7545943); TG(20:4(5Z,8Z,11Z,14Z)/18:1(9Z)/22:4(7Z,10Z,13Z,16Z)) (PMID 7545943); TG(20:4(5Z,8Z,11Z,14Z)/18:1(9Z)/22:5(4Z,7Z,10Z,13Z,16Z)) (PMID 7545943); TG(20:4(5Z,8Z,11Z,14Z)/18:1(9Z)/18:4(6Z,9Z,12Z,15Z)) (PMID 7545943); TG(20:4(5Z,8Z,11Z,14Z)/18:1(9Z)/20:4(8Z,11Z,14Z,17Z)) (PMID 7545943); TG(20:4(5Z,8Z,11Z,14Z)/18:1(9Z)/O-18:0) (PMID 7545943); TG(20:4(5Z,8Z,11Z,14Z)/20:1(11Z)/20:4(5Z,8Z,11Z,14Z)) (PMID 7545943); TG(20:4(5Z,8Z,11Z,14Z)/20:1(11Z)/22:2(13Z,16Z)) (PMID 7545943); TG(20:4(5Z,8Z,11Z,14Z)/20:1(11Z)/22:4(7Z,10Z,13Z,16Z)) (PMID 7545943); TG(20:4(5Z,8Z,11Z,14Z)/20:1(11Z)/22:5(4Z,7Z,10Z,13Z,16Z)) (PMID 7545943); TG(20:4(5Z,8Z,11Z,14Z)/20:1(11Z)/18:3(9Z,12Z,15Z)) (PMID 7545943); TG(20:4(5Z,8Z,11Z,14Z)/20:1(11Z)/18:4(6Z,9Z,12Z,15Z)) (PMID 7545943); TG(20:4(5Z,8Z,11Z,14Z)/20:1(11Z)/20:4(8Z,11Z,14Z,17Z)) (PMID 7545943); TG(20:4(5Z,8Z,11Z,14Z)/20:1(11Z)/20:5(5Z,8Z,11Z,14Z,17Z)) (PMID 7545943); TG(20:4(5Z,8Z,11Z,14Z)/20:1(11Z)/22:5(7Z,10Z,13Z,16Z,19Z)) (PMID 7545943); TG(20:4(5Z,8Z,11Z,14Z)/20:1(11Z)/22:6(4Z,7Z,10Z,13Z,16Z,19Z)) (PMID 7545943); TG(20:4(5Z,8Z,11Z,14Z)/20:1(11Z)/O-18:0) (PMID 7545943); TG(20:4(5Z,8Z,11Z,14Z)/20:3(5Z,8Z,11Z)/20:4(5Z,8Z,11Z,14Z)) (PMID 7545943); TG(20:4(5Z,8Z,11Z,14Z)/20:3(5Z,8Z,11Z)/22:2(13Z,16Z)) (PMID 7545943); TG(20:4(5Z,8Z,11Z,14Z)/20:3(5Z,8Z,11Z)/22:4(7Z,10Z,13Z,16Z)) (PMID 7545943); TG(20:4(5Z,8Z,11Z,14Z)/20:3(5Z,8Z,11Z)/22:5(4Z,7Z,10Z,13Z,16Z)) (PMID 7545943); TG(20:4(5Z,8Z,11Z,14Z)/20:3(5Z,8Z,11Z)/18:3(9Z,12Z,15Z)) (PMID 7545943); TG(20:4(5Z,8Z,11Z,14Z)/20:3(5Z,8Z,11Z)/18:4(6Z,9Z,12Z,15Z)) (PMID 7545943); TG(20:4(5Z,8Z,11Z,14Z)/20:3(5Z,8Z,11Z)/20:4(8Z,11Z,14Z,17Z)) (PMID 7545943); TG(20:4(5Z,8Z,11Z,14Z)/20:3(5Z,8Z,11Z)/20:5(5Z,8Z,11Z,14Z,17Z)) (PMID 7545943); TG(20:4(5Z,8Z,11Z,14Z)/20:3(5Z,8Z,11Z)/22:5(7Z,10Z,13Z,16Z,19Z)) (PMID 7545943); TG(20:4(5Z,8Z,11Z,14Z)/20:3(5Z,8Z,11Z)/22:6(4Z,7Z,10Z,13Z,16Z,19Z)) (PMID 7545943); TG(20:4(5Z,8Z,11Z,14Z)/20:3(5Z,8Z,11Z)/O-18:0) (PMID 7545943); TG(20:4(5Z,8Z,11Z,14Z)/22:1(13Z)/20:4(5Z,8Z,11Z,14Z)) (PMID 7545943); TG(20:4(5Z,8Z,11Z,14Z)/22:1(13Z)/22:2(13Z,16Z)) (PMID 7545943); TG(20:4(5Z,8Z,11Z,14Z)/22:1(13Z)/22:4(7Z,10Z,13Z,16Z)) (PMID 7545943); TG(20:4(5Z,8Z,11Z,14Z)/22:1(13Z)/22:5(4Z,7Z,10Z,13Z,16Z)) (PMID 7545943); TG(20:4(5Z,8Z,11Z,14Z)/22:1(13Z)/18:3(9Z,12Z,15Z)) (PMID 7545943); TG(20:4(5Z,8Z,11Z,14Z)/22:1(13Z)/18:4(6Z,9Z,12Z,15Z)) (PMID 7545943); TG(20:4(5Z,8Z,11Z,14Z)/22:1(13Z)/20:4(8Z,11Z,14Z,17Z)) (PMID 7545943); TG(20:4(5Z,8Z,11Z,14Z)/22:1(13Z)/20:5(5Z,8Z,11Z,14Z,17Z)) (PMID 7545943); TG(20:4(5Z,8Z,11Z,14Z)/22:1(13Z)/22:5(7Z,10Z,13Z,16Z,19Z)) (PMID 7545943); TG(20:4(5Z,8Z,11Z,14Z)/22:1(13Z)/22:6(4Z,7Z,10Z,13Z,16Z,19Z)) (PMID 7545943); TG(20:4(5Z,8Z,11Z,14Z)/22:1(13Z)/O-18:0) (PMID 7545943); TG(20:4(5Z,8Z,11Z,14Z)/24:1(15Z)/20:4(5Z,8Z,11Z,14Z)) (PMID 7545943); TG(20:4(5Z,8Z,11Z,14Z)/24:1(15Z)/22:2(13Z,16Z)) (PMID 7545943); TG(20:4(5Z,8Z,11Z,14Z)/24:1(15Z)/22:4(7Z,10Z,13Z,16Z)) (PMID 7545943); TG(20:4(5Z,8Z,11Z,14Z)/24:1(15Z)/22:5(4Z,7Z,10Z,13Z,16Z)) (PMID 7545943); TG(20:4(5Z,8Z,11Z,14Z)/24:1(15Z)/18:3(9Z,12Z,15Z)) (PMID 7545943); TG(20:4(5Z,8Z,11Z,14Z)/24:1(15Z)/18:4(6Z,9Z,12Z,15Z)) (PMID 7545943); TG(20:4(5Z,8Z,11Z,14Z)/24:1(15Z)/20:4(8Z,11Z,14Z,17Z)) (PMID 7545943); TG(20:4(5Z,8Z,11Z,14Z)/24:1(15Z)/20:5(5Z,8Z,11Z,14Z,17Z)) (PMID 7545943); TG(20:4(5Z,8Z,11Z,14Z)/24:1(15Z)/22:5(7Z,10Z,13Z,16Z,19Z)) (PMID 7545943); TG(20:4(5Z,8Z,11Z,14Z)/24:1(15Z)/22:6(4Z,7Z,10Z,13Z,16Z,19Z)) (PMID 7545943); TG(20:4(5Z,8Z,11Z,14Z)/24:1(15Z)/O-18:0) (PMID 7545943); TG(20:4(5Z,8Z,11Z,14Z)/18:2(9Z,12Z)/20:4(5Z,8Z,11Z,14Z)) (PMID 7545943); TG(20:4(5Z,8Z,11Z,14Z)/18:2(9Z,12Z)/22:2(13Z,16Z)) (PMID 7545943); TG(20:4(5Z,8Z,11Z,14Z)/18:2(9Z,12Z)/22:4(7Z,10Z,13Z,16Z)) (PMID 7545943); TG(20:4(5Z,8Z,11Z,14Z)/18:2(9Z,12Z)/22:5(4Z,7Z,10Z,13Z,16Z)) (PMID 7545943); TG(20:4(5Z,8Z,11Z,14Z)/18:2(9Z,12Z)/18:4(6Z,9Z,12Z,15Z)) (PMID 7545943); TG(20:4(5Z,8Z,11Z,14Z)/18:2(9Z,12Z)/20:4(8Z,11Z,14Z,17Z)) (PMID 7545943); TG(20:4(5Z,8Z,11Z,14Z)/18:2(9Z,12Z)/O-18:0) (PMID 7545943); TG(20:4(5Z,8Z,11Z,14Z)/18:3(6Z,9Z,12Z)/20:4(5Z,8Z,11Z,14Z)) (PMID 7545943); TG(20:4(5Z,8Z,11Z,14Z)/18:3(6Z,9Z,12Z)/22:2(13Z,16Z)) (PMID 7545943); TG(20:4(5Z,8Z,11Z,14Z)/18:3(6Z,9Z,12Z)/22:4(7Z,10Z,13Z,16Z)) (PMID 7545943); TG(20:4(5Z,8Z,11Z,14Z)/18:3(6Z,9Z,12Z)/22:5(4Z,7Z,10Z,13Z,16Z)) (PMID 7545943); TG(20:4(5Z,8Z,11Z,14Z)/18:3(6Z,9Z,12Z)/18:3(9Z,12Z,15Z)) (PMID 7545943); TG(20:4(5Z,8Z,11Z,14Z)/18:3(6Z,9Z,12Z)/18:4(6Z,9Z,12Z,15Z)) (PMID 7545943); TG(20:4(5Z,8Z,11Z,14Z)/18:3(6Z,9Z,12Z)/20:4(8Z,11Z,14Z,17Z)) (PMID 7545943); TG(20:4(5Z,8Z,11Z,14Z)/18:3(6Z,9Z,12Z)/20:5(5Z,8Z,11Z,14Z,17Z)) (PMID 7545943); TG(20:4(5Z,8Z,11Z,14Z)/18:3(6Z,9Z,12Z)/22:5(7Z,10Z,13Z,16Z,19Z)) (PMID 7545943); TG(20:4(5Z,8Z,11Z,14Z)/18:3(6Z,9Z,12Z)/22:6(4Z,7Z,10Z,13Z,16Z,19Z)) (PMID 7545943); TG(20:4(5Z,8Z,11Z,14Z)/18:3(6Z,9Z,12Z)/O-18:0) (PMID 7545943); TG(20:4(5Z,8Z,11Z,14Z)/20:2n6/20:4(5Z,8Z,11Z,14Z)) (PMID 7545943); TG(20:4(5Z,8Z,11Z,14Z)/20:2n6/22:2(13Z,16Z)) (PMID 7545943); TG(20:4(5Z,8Z,11Z,14Z)/20:2n6/22:4(7Z,10Z,13Z,16Z)) (PMID 7545943); TG(20:4(5Z,8Z,11Z,14Z)/20:2n6/22:5(4Z,7Z,10Z,13Z,16Z)) (PMID 7545943); TG(20:4(5Z,8Z,11Z,14Z)/20:2n6/18:3(9Z,12Z,15Z)) (PMID 7545943); TG(20:4(5Z,8Z,11Z,14Z)/20:2n6/18:4(6Z,9Z,12Z,15Z)) (PMID 7545943); TG(20:4(5Z,8Z,11Z,14Z)/20:2n6/20:4(8Z,11Z,14Z,17Z)) (PMID 7545943); TG(20:4(5Z,8Z,11Z,14Z)/20:2n6/20:5(5Z,8Z,11Z,14Z,17Z)) (PMID 7545943); TG(20:4(5Z,8Z,11Z,14Z)/20:2n6/22:5(7Z,10Z,13Z,16Z,19Z)) (PMID 7545943); TG(20:4(5Z,8Z,11Z,14Z)/20:2n6/22:6(4Z,7Z,10Z,13Z,16Z,19Z)) (PMID 7545943); TG(20:4(5Z,8Z,11Z,14Z)/20:2n6/O-18:0) (PMID 7545943); TG(20:4(5Z,8Z,11Z,14Z)/20:3n6/20:4(5Z,8Z,11Z,14Z)) (PMID 7545943); TG(20:4(5Z,8Z,11Z,14Z)/20:3n6/22:2(13Z,16Z)) (PMID 7545943); TG(20:4(5Z,8Z,11Z,14Z)/20:3n6/22:4(7Z,10Z,13Z,16Z)) (PMID 7545943); TG(20:4(5Z,8Z,11Z,14Z)/20:3n6/22:5(4Z,7Z,10Z,13Z,16Z)) (PMID 7545943); TG(20:4(5Z,8Z,11Z,14Z)/20:3n6/18:3(9Z,12Z,15Z)) (PMID 7545943); TG(20:4(5Z,8Z,11Z,14Z)/20:3n6/18:4(6Z,9Z,12Z,15Z)) (PMID 7545943); TG(20:4(5Z,8Z,11Z,14Z)/20:3n6/20:4(8Z,11Z,14Z,17Z)) (PMID 7545943); TG(20:4(5Z,8Z,11Z,14Z)/20:3n6/20:5(5Z,8Z,11Z,14Z,17Z)) (PMID 7545943); TG(20:4(5Z,8Z,11Z,14Z)/20:3n6/22:5(7Z,10Z,13Z,16Z,19Z)) (PMID 7545943); TG(20:4(5Z,8Z,11Z,14Z)/20:3n6/22:6(4Z,7Z,10Z,13Z,16Z,19Z)) (PMID 7545943); TG(20:4(5Z,8Z,11Z,14Z)/20:3n6/O-18:0) (PMID 7545943); TG(20:4(5Z,8Z,11Z,14Z)/20:4(5Z,8Z,11Z,14Z)/22:2(13Z,16Z)) (PMID 7545943); TG(20:4(5Z,8Z,11Z,14Z)/20:4(5Z,8Z,11Z,14Z)/22:4(7Z,10Z,13Z,16Z)) (PMID 7545943); TG(20:4(5Z,8Z,11Z,14Z)/20:4(5Z,8Z,11Z,14Z)/22:5(4Z,7Z,10Z,13Z,16Z)) (PMID 7545943); TG(20:4(5Z,8Z,11Z,14Z)/20:4(5Z,8Z,11Z,14Z)/18:4(6Z,9Z,12Z,15Z)) (PMID 7545943); TG(20:4(5Z,8Z,11Z,14Z)/20:4(5Z,8Z,11Z,14Z)/20:4(8Z,11Z,14Z,17Z)) (PMID 7545943); TG(20:4(5Z,8Z,11Z,14Z)/20:4(5Z,8Z,11Z,14Z)/20:5(5Z,8Z,11Z,14Z,17Z)) (PMID 7545943); TG(20:4(5Z,8Z,11Z,14Z)/20:4(5Z,8Z,11Z,14Z)/22:5(7Z,10Z,13Z,16Z,19Z)) (PMID 7545943); TG(20:4(5Z,8Z,11Z,14Z)/20:4(5Z,8Z,11Z,14Z)/O-18:0) (PMID 7545943); TG(20:4(5Z,8Z,11Z,14Z)/22:2(13Z,16Z)/20:4(5Z,8Z,11Z,14Z)) (PMID 7545943); TG(20:4(5Z,8Z,11Z,14Z)/22:2(13Z,16Z)/22:2(13Z,16Z)) (PMID 7545943); TG(20:4(5Z,8Z,11Z,14Z)/22:2(13Z,16Z)/22:4(7Z,10Z,13Z,16Z)) (PMID 7545943); TG(20:4(5Z,8Z,11Z,14Z)/22:2(13Z,16Z)/22:5(4Z,7Z,10Z,13Z,16Z)) (PMID 7545943); TG(20:4(5Z,8Z,11Z,14Z)/22:2(13Z,16Z)/18:3(9Z,12Z,15Z)) (PMID 7545943); TG(20:4(5Z,8Z,11Z,14Z)/22:2(13Z,16Z)/18:4(6Z,9Z,12Z,15Z)) (PMID 7545943); TG(20:4(5Z,8Z,11Z,14Z)/22:2(13Z,16Z)/20:4(8Z,11Z,14Z,17Z)) (PMID 7545943); TG(20:4(5Z,8Z,11Z,14Z)/22:2(13Z,16Z)/20:5(5Z,8Z,11Z,14Z,17Z)) (PMID 7545943); TG(20:4(5Z,8Z,11Z,14Z)/22:2(13Z,16Z)/22:5(7Z,10Z,13Z,16Z,19Z)) (PMID 7545943); TG(20:4(5Z,8Z,11Z,14Z)/22:2(13Z,16Z)/22:6(4Z,7Z,10Z,13Z,16Z,19Z)) (PMID 7545943); TG(20:4(5Z,8Z,11Z,14Z)/22:2(13Z,16Z)/O-18:0) (PMID 7545943); TG(20:4(5Z,8Z,11Z,14Z)/22:4(7Z,10Z,13Z,16Z)/20:4(5Z,8Z,11Z,14Z)) (PMID 7545943); TG(20:4(5Z,8Z,11Z,14Z)/22:4(7Z,10Z,13Z,16Z)/22:2(13Z,16Z)) (PMID 7545943); TG(20:4(5Z,8Z,11Z,14Z)/22:4(7Z,10Z,13Z,16Z)/22:4(7Z,10Z,13Z,16Z)) (PMID 7545943); TG(20:4(5Z,8Z,11Z,14Z)/22:4(7Z,10Z,13Z,16Z)/22:5(4Z,7Z,10Z,13Z,16Z)) (PMID 7545943); TG(20:4(5Z,8Z,11Z,14Z)/22:4(7Z,10Z,13Z,16Z)/18:3(9Z,12Z,15Z)) (PMID 7545943); TG(20:4(5Z,8Z,11Z,14Z)/22:4(7Z,10Z,13Z,16Z)/18:4(6Z,9Z,12Z,15Z)) (PMID 7545943); TG(20:4(5Z,8Z,11Z,14Z)/22:4(7Z,10Z,13Z,16Z)/20:4(8Z,11Z,14Z,17Z)) (PMID 7545943); TG(20:4(5Z,8Z,11Z,14Z)/22:4(7Z,10Z,13Z,16Z)/20:5(5Z,8Z,11Z,14Z,17Z)) (PMID 7545943); TG(20:4(5Z,8Z,11Z,14Z)/22:4(7Z,10Z,13Z,16Z)/22:5(7Z,10Z,13Z,16Z,19Z)) (PMID 7545943); TG(20:4(5Z,8Z,11Z,14Z)/22:4(7Z,10Z,13Z,16Z)/22:6(4Z,7Z,10Z,13Z,16Z,19Z)) (PMID 7545943); TG(20:4(5Z,8Z,11Z,14Z)/22:4(7Z,10Z,13Z,16Z)/O-18:0) (PMID 7545943); TG(20:4(5Z,8Z,11Z,14Z)/22:5(4Z,7Z,10Z,13Z,16Z)/20:4(5Z,8Z,11Z,14Z)) (PMID 7545943); TG(20:4(5Z,8Z,11Z,14Z)/22:5(4Z,7Z,10Z,13Z,16Z)/22:2(13Z,16Z)) (PMID 7545943); TG(20:4(5Z,8Z,11Z,14Z)/22:5(4Z,7Z,10Z,13Z,16Z)/22:4(7Z,10Z,13Z,16Z)) (PMID 7545943); TG(20:4(5Z,8Z,11Z,14Z)/22:5(4Z,7Z,10Z,13Z,16Z)/22:5(4Z,7Z,10Z,13Z,16Z)) (PMID 7545943); TG(20:4(5Z,8Z,11Z,14Z)/22:5(4Z,7Z,10Z,13Z,16Z)/18:3(9Z,12Z,15Z)) (PMID 7545943); TG(20:4(5Z,8Z,11Z,14Z)/22:5(4Z,7Z,10Z,13Z,16Z)/18:4(6Z,9Z,12Z,15Z)) (PMID 7545943); TG(20:4(5Z,8Z,11Z,14Z)/22:5(4Z,7Z,10Z,13Z,16Z)/20:4(8Z,11Z,14Z,17Z)) (PMID 7545943); TG(20:4(5Z,8Z,11Z,14Z)/22:5(4Z,7Z,10Z,13Z,16Z)/20:5(5Z,8Z,11Z,14Z,17Z)) (PMID 7545943); TG(20:4(5Z,8Z,11Z,14Z)/22:5(4Z,7Z,10Z,13Z,16Z)/22:5(7Z,10Z,13Z,16Z,19Z)) (PMID 7545943); TG(20:4(5Z,8Z,11Z,14Z)/22:5(4Z,7Z,10Z,13Z,16Z)/22:6(4Z,7Z,10Z,13Z,16Z,19Z)) (PMID 7545943); TG(20:4(5Z,8Z,11Z,14Z)/22:5(4Z,7Z,10Z,13Z,16Z)/O-18:0) (PMID 7545943); TG(20:4(5Z,8Z,11Z,14Z)/18:3(9Z,12Z,15Z)/20:4(5Z,8Z,11Z,14Z)) (PMID 7545943); TG(20:4(5Z,8Z,11Z,14Z)/18:3(9Z,12Z,15Z)/22:2(13Z,16Z)) (PMID 7545943); TG(20:4(5Z,8Z,11Z,14Z)/18:3(9Z,12Z,15Z)/22:4(7Z,10Z,13Z,16Z)) (PMID 7545943); TG(20:4(5Z,8Z,11Z,14Z)/18:3(9Z,12Z,15Z)/22:5(4Z,7Z,10Z,13Z,16Z)) (PMID 7545943); TG(20:4(5Z,8Z,11Z,14Z)/18:3(9Z,12Z,15Z)/18:3(9Z,12Z,15Z)) (PMID 7545943); TG(20:4(5Z,8Z,11Z,14Z)/18:3(9Z,12Z,15Z)/18:4(6Z,9Z,12Z,15Z)) (PMID 7545943); TG(20:4(5Z,8Z,11Z,14Z)/18:3(9Z,12Z,15Z)/20:4(8Z,11Z,14Z,17Z)) (PMID 7545943); TG(20:4(5Z,8Z,11Z,14Z)/18:3(9Z,12Z,15Z)/20:5(5Z,8Z,11Z,14Z,17Z)) (PMID 7545943); TG(20:4(5Z,8Z,11Z,14Z)/18:3(9Z,12Z,15Z)/22:5(7Z,10Z,13Z,16Z,19Z)) (PMID 7545943); TG(20:4(5Z,8Z,11Z,14Z)/18:3(9Z,12Z,15Z)/22:6(4Z,7Z,10Z,13Z,16Z,19Z)) (PMID 7545943); TG(20:4(5Z,8Z,11Z,14Z)/18:3(9Z,12Z,15Z)/O-18:0) (PMID 7545943); TG(20:4(5Z,8Z,11Z,14Z)/18:4(6Z,9Z,12Z,15Z)/20:4(5Z,8Z,11Z,14Z)) (PMID 7545943); TG(20:4(5Z,8Z,11Z,14Z)/18:4(6Z,9Z,12Z,15Z)/22:2(13Z,16Z)) (PMID 7545943); TG(20:4(5Z,8Z,11Z,14Z)/18:4(6Z,9Z,12Z,15Z)/22:4(7Z,10Z,13Z,16Z)) (PMID 7545943); TG(20:4(5Z,8Z,11Z,14Z)/18:4(6Z,9Z,12Z,15Z)/22:5(4Z,7Z,10Z,13Z,16Z)) (PMID 7545943); TG(20:4(5Z,8Z,11Z,14Z)/18:4(6Z,9Z,12Z,15Z)/18:3(9Z,12Z,15Z)) (PMID 7545943); TG(20:4(5Z,8Z,11Z,14Z)/18:4(6Z,9Z,12Z,15Z)/18:4(6Z,9Z,12Z,15Z)) (PMID 7545943); TG(20:4(5Z,8Z,11Z,14Z)/18:4(6Z,9Z,12Z,15Z)/20:4(8Z,11Z,14Z,17Z)) (PMID 7545943); TG(20:4(5Z,8Z,11Z,14Z)/18:4(6Z,9Z,12Z,15Z)/20:5(5Z,8Z,11Z,14Z,17Z)) (PMID 7545943); TG(20:4(5Z,8Z,11Z,14Z)/18:4(6Z,9Z,12Z,15Z)/22:5(7Z,10Z,13Z,16Z,19Z)) (PMID 7545943); TG(20:4(5Z,8Z,11Z,14Z)/18:4(6Z,9Z,12Z,15Z)/22:6(4Z,7Z,10Z,13Z,16Z,19Z)) (PMID 7545943); TG(20:4(5Z,8Z,11Z,14Z)/18:4(6Z,9Z,12Z,15Z)/O-18:0) (PMID 7545943); TG(20:4(5Z,8Z,11Z,14Z)/20:4(8Z,11Z,14Z,17Z)/20:4(5Z,8Z,11Z,14Z)) (PMID 7545943); TG(20:4(5Z,8Z,11Z,14Z)/20:4(8Z,11Z,14Z,17Z)/22:2(13Z,16Z)) (PMID 7545943); TG(20:4(5Z,8Z,11Z,14Z)/20:4(8Z,11Z,14Z,17Z)/22:4(7Z,10Z,13Z,16Z)) (PMID 7545943); TG(20:4(5Z,8Z,11Z,14Z)/20:4(8Z,11Z,14Z,17Z)/22:5(4Z,7Z,10Z,13Z,16Z)) (PMID 7545943); TG(20:4(5Z,8Z,11Z,14Z)/20:4(8Z,11Z,14Z,17Z)/18:3(9Z,12Z,15Z)) (PMID 7545943); TG(20:4(5Z,8Z,11Z,14Z)/20:4(8Z,11Z,14Z,17Z)/18:4(6Z,9Z,12Z,15Z)) (PMID 7545943); TG(20:4(5Z,8Z,11Z,14Z)/20:4(8Z,11Z,14Z,17Z)/20:4(8Z,11Z,14Z,17Z)) (PMID 7545943); TG(20:4(5Z,8Z,11Z,14Z)/20:4(8Z,11Z,14Z,17Z)/20:5(5Z,8Z,11Z,14Z,17Z)) (PMID 7545943); TG(20:4(5Z,8Z,11Z,14Z)/20:4(8Z,11Z,14Z,17Z)/22:5(7Z,10Z,13Z,16Z,19Z)) (PMID 7545943); TG(20:4(5Z,8Z,11Z,14Z)/20:4(8Z,11Z,14Z,17Z)/22:6(4Z,7Z,10Z,13Z,16Z,19Z)) (PMID 7545943); TG(20:4(5Z,8Z,11Z,14Z)/20:4(8Z,11Z,14Z,17Z)/O-18:0) (PMID 7545943); TG(20:4(5Z,8Z,11Z,14Z)/20:5(5Z,8Z,11Z,14Z,17Z)/20:4(5Z,8Z,11Z,14Z)) (PMID 7545943); TG(20:4(5Z,8Z,11Z,14Z)/20:5(5Z,8Z,11Z,14Z,17Z)/22:2(13Z,16Z)) (PMID 7545943); TG(20:4(5Z,8Z,11Z,14Z)/20:5(5Z,8Z,11Z,14Z,17Z)/22:4(7Z,10Z,13Z,16Z)) (PMID 7545943); TG(20:4(5Z,8Z,11Z,14Z)/20:5(5Z,8Z,11Z,14Z,17Z)/22:5(4Z,7Z,10Z,13Z,16Z)) (PMID 7545943); TG(20:4(5Z,8Z,11Z,14Z)/20:5(5Z,8Z,11Z,14Z,17Z)/18:3(9Z,12Z,15Z)) (PMID 7545943); TG(20:4(5Z,8Z,11Z,14Z)/20:5(5Z,8Z,11Z,14Z,17Z)/18:4(6Z,9Z,12Z,15Z)) (PMID 7545943); TG(20:4(5Z,8Z,11Z,14Z)/20:5(5Z,8Z,11Z,14Z,17Z)/20:4(8Z,11Z,14Z,17Z)) (PMID 7545943); TG(20:4(5Z,8Z,11Z,14Z)/20:5(5Z,8Z,11Z,14Z,17Z)/20:5(5Z,8Z,11Z,14Z,17Z)) (PMID 7545943); TG(20:4(5Z,8Z,11Z,14Z)/20:5(5Z,8Z,11Z,14Z,17Z)/22:5(7Z,10Z,13Z,16Z,19Z)) (PMID 7545943); TG(20:4(5Z,8Z,11Z,14Z)/20:5(5Z,8Z,11Z,14Z,17Z)/22:6(4Z,7Z,10Z,13Z,16Z,19Z)) (PMID 7545943); TG(20:4(5Z,8Z,11Z,14Z)/20:5(5Z,8Z,11Z,14Z,17Z)/O-18:0) (PMID 7545943); TG(20:4(5Z,8Z,11Z,14Z)/22:5(7Z,10Z,13Z,16Z,19Z)/20:4(5Z,8Z,11Z,14Z)) (PMID 7545943); TG(20:4(5Z,8Z,11Z,14Z)/22:5(7Z,10Z,13Z,16Z,19Z)/22:2(13Z,16Z)) (PMID 7545943); TG(20:4(5Z,8Z,11Z,14Z)/22:5(7Z,10Z,13Z,16Z,19Z)/22:4(7Z,10Z,13Z,16Z)) (PMID 7545943); TG(20:4(5Z,8Z,11Z,14Z)/22:5(7Z,10Z,13Z,16Z,19Z)/22:5(4Z,7Z,10Z,13Z,16Z)) (PMID 7545943); TG(20:4(5Z,8Z,11Z,14Z)/22:5(7Z,10Z,13Z,16Z,19Z)/18:3(9Z,12Z,15Z)) (PMID 7545943); TG(20:4(5Z,8Z,11Z,14Z)/22:5(7Z,10Z,13Z,16Z,19Z)/18:4(6Z,9Z,12Z,15Z)) (PMID 7545943); TG(20:4(5Z,8Z,11Z,14Z)/22:5(7Z,10Z,13Z,16Z,19Z)/20:4(8Z,11Z,14Z,17Z)) (PMID 7545943); TG(20:4(5Z,8Z,11Z,14Z)/22:5(7Z,10Z,13Z,16Z,19Z)/20:5(5Z,8Z,11Z,14Z,17Z)) (PMID 7545943); TG(20:4(5Z,8Z,11Z,14Z)/22:5(7Z,10Z,13Z,16Z,19Z)/22:5(7Z,10Z,13Z,16Z,19Z)) (PMID 7545943); TG(20:4(5Z,8Z,11Z,14Z)/22:5(7Z,10Z,13Z,16Z,19Z)/22:6(4Z,7Z,10Z,13Z,16Z,19Z)) (PMID 7545943); TG(20:4(5Z,8Z,11Z,14Z)/22:5(7Z,10Z,13Z,16Z,19Z)/O-18:0) (PMID 7545943); TG(20:4(5Z,8Z,11Z,14Z)/22:6(4Z,7Z,10Z,13Z,16Z,19Z)/20:4(5Z,8Z,11Z,14Z)) (PMID 7545943); TG(20:4(5Z,8Z,11Z,14Z)/22:6(4Z,7Z,10Z,13Z,16Z,19Z)/22:2(13Z,16Z)) (PMID 7545943); TG(20:4(5Z,8Z,11Z,14Z)/22:6(4Z,7Z,10Z,13Z,16Z,19Z)/22:4(7Z,10Z,13Z,16Z)) (PMID 7545943); TG(20:4(5Z,8Z,11Z,14Z)/22:6(4Z,7Z,10Z,13Z,16Z,19Z)/22:5(4Z,7Z,10Z,13Z,16Z)) (PMID 7545943); TG(20:4(5Z,8Z,11Z,14Z)/22:6(4Z,7Z,10Z,13Z,16Z,19Z)/18:3(9Z,12Z,15Z)) (PMID 7545943); TG(20:4(5Z,8Z,11Z,14Z)/22:6(4Z,7Z,10Z,13Z,16Z,19Z)/18:4(6Z,9Z,12Z,15Z)) (PMID 7545943); TG(20:4(5Z,8Z,11Z,14Z)/22:6(4Z,7Z,10Z,13Z,16Z,19Z)/20:4(8Z,11Z,14Z,17Z)) (PMID 7545943); TG(20:4(5Z,8Z,11Z,14Z)/22:6(4Z,7Z,10Z,13Z,16Z,19Z)/20:5(5Z,8Z,11Z,14Z,17Z)) (PMID 7545943); TG(20:4(5Z,8Z,11Z,14Z)/22:6(4Z,7Z,10Z,13Z,16Z,19Z)/22:5(7Z,10Z,13Z,16Z,19Z)) (PMID 7545943); TG(20:4(5Z,8Z,11Z,14Z)/22:6(4Z,7Z,10Z,13Z,16Z,19Z)/22:6(4Z,7Z,10Z,13Z,16Z,19Z)) (PMID 7545943); TG(20:4(5Z,8Z,11Z,14Z)/22:6(4Z,7Z,10Z,13Z,16Z,19Z)/O-18:0) (PMID 7545943); TG(20:4(5Z,8Z,11Z,14Z)/O-18:0/20:4(5Z,8Z,11Z,14Z)) (PMID 7545943); TG(20:4(5Z,8Z,11Z,14Z)/O-18:0/22:2(13Z,16Z)) (PMID 7545943); TG(20:4(5Z,8Z,11Z,14Z)/O-18:0/22:4(7Z,10Z,13Z,16Z)) (PMID 7545943); TG(20:4(5Z,8Z,11Z,14Z)/O-18:0/22:5(4Z,7Z,10Z,13Z,16Z)) (PMID 7545943); TG(20:4(5Z,8Z,11Z,14Z)/O-18:0/18:3(9Z,12Z,15Z)) (PMID 7545943); TG(20:4(5Z,8Z,11Z,14Z)/O-18:0/18:4(6Z,9Z,12Z,15Z)) (PMID 7545943); TG(20:4(5Z,8Z,11Z,14Z)/O-18:0/20:4(8Z,11Z,14Z,17Z)) (PMID 7545943); TG(20:4(5Z,8Z,11Z,14Z)/O-18:0/20:5(5Z,8Z,11Z,14Z,17Z)) (PMID 7545943); TG(20:4(5Z,8Z,11Z,14Z)/O-18:0/22:5(7Z,10Z,13Z,16Z,19Z)) (PMID 7545943); TG(20:4(5Z,8Z,11Z,14Z)/O-18:0/22:6(4Z,7Z,10Z,13Z,16Z,19Z)) (PMID 7545943); TG(22:2(13Z,16Z)/14:0/22:2(13Z,16Z)) (PMID 7545943); TG(22:2(13Z,16Z)/14:0/22:4(7Z,10Z,13Z,16Z)) (PMID 7545943); TG(22:2(13Z,16Z)/14:0/22:5(4Z,7Z,10Z,13Z,16Z)) (PMID 7545943); TG(22:2(13Z,16Z)/14:0/18:3(9Z,12Z,15Z)) (PMID 7545943); TG(22:2(13Z,16Z)/14:0/18:4(6Z,9Z,12Z,15Z)) (PMID 7545943); TG(22:2(13Z,16Z)/14:0/20:4(8Z,11Z,14Z,17Z)) (PMID 7545943); TG(22:2(13Z,16Z)/14:0/20:5(5Z,8Z,11Z,14Z,17Z)) (PMID 7545943); TG(22:2(13Z,16Z)/14:0/22:5(7Z,10Z,13Z,16Z,19Z)) (PMID 7545943); TG(22:2(13Z,16Z)/14:0/22:6(4Z,7Z,10Z,13Z,16Z,19Z)) (PMID 7545943); TG(22:2(13Z,16Z)/14:0/O-18:0) (PMID 7545943)